alkane biosynthesis II in Prevotella sp.
Subsystem of Prevotella_sp._TF2-5_[PrespTF25_FD]-draft (thh32/MiMiC2), a genome-scale metabolic model of Prevotella sp.. It holds 33 reactions and 2 genes.

reaction | equation | compartment | EC | gene rule | PMID
Butanoate:CoA ligase (AMP-forming) | ATP + CoA + Butyrate → H+ + PPi + AMP + Butyryl-CoA | cytosol | 6.2.1.2 | scaffold00001_304029_305585 or scaffold00001_507530_505830 | -
Palmitate:CoA ligase (AMP-forming) | ATP + CoA + Palmitate → H+ + PPi + AMP + Palmitoyl-CoA | cytosol | 6.2.1.3 | scaffold00001_507530_505830 | -
FACOAL140(ISO) | ATP + CoA + fa1 → PPi + AMP + fa1coa | cytosol | 6.2.1.3 | scaffold00001_507530_505830 | -
FACOAL150(anteiso) | ATP + CoA + fa4 → PPi + AMP + fa4coa | cytosol | 6.2.1.3 | scaffold00001_507530_505830 | -
FACOAL150(ISO) | ATP + CoA + fa3 → PPi + AMP + fa3coa | cytosol | 6.2.1.3 | scaffold00001_507530_505830 | -
FACOAL160(ISO) | ATP + CoA + fa6 → PPi + AMP + fa6coa | cytosol | 6.2.1.3 | scaffold00001_507530_505830 | -
FACOAL170(anteiso) | ATP + CoA + fa12 → PPi + AMP + fa12coa | cytosol | 6.2.1.3 | scaffold00001_507530_505830 | -
FACOAL170(ISO) | ATP + CoA + fa11 → PPi + AMP + fa11coa | cytosol | 6.2.1.3 | scaffold00001_507530_505830 | -
acyl-coenzyme A ligase | ATP + CoA + Myristic acid → H+ + PPi + AMP + Myristoyl-CoA | cytosol | 6.2.1.3 | scaffold00001_507530_505830 | -
fatty-acid-CoA ligase (decanoate transport via vectoral Co-A coupling) | ATP [cytosol] + CoA [cytosol] + H+ [extracellular space] + Decanoate [extracellular space] → 2 H+ [cytosol] + PPi [cytosol] + AMP [cytosol] + Decanoyl-CoA [cytosol] | several | 6.2.1.3 | scaffold00001_507530_505830 | -
fatty-acid-CoA ligase (dodecanoate transport via vectoral Co-A coupling) | ATP [cytosol] + CoA [cytosol] + H+ [extracellular space] + ddca [extracellular space] → 2 H+ [cytosol] + PPi [cytosol] + AMP [cytosol] + Lauroyl-CoA [cytosol] | several | 6.2.1.3 | scaffold00001_507530_505830 | -
fatty-acid-CoA ligase (tetradecanoate transport via vectoral Co-A coupling) | ATP [cytosol] + CoA [cytosol] + H+ [extracellular space] + Myristic acid [extracellular space] → 2 H+ [cytosol] + PPi [cytosol] + AMP [cytosol] + Myristoyl-CoA [cytosol] | several | 6.2.1.3 | scaffold00001_507530_505830 | -
fatty-acid-CoA ligase (tetradecenoate transport via vectoral Co-A coupling) | ATP [cytosol] + CoA [cytosol] + H+ [extracellular space] + tetradecenoate [extracellular space] → H+ [cytosol] + PPi [cytosol] + AMP [cytosol] + Tetradecenoyl-CoA [cytosol] | several | 6.2.1.3 | scaffold00001_507530_505830 | -
fatty-acid-CoA ligase (hexadecanoate transport via vectoral Co-A coupling) | ATP [cytosol] + CoA [cytosol] + H+ [extracellular space] + Palmitate [extracellular space] → 2 H+ [cytosol] + PPi [cytosol] + AMP [cytosol] + Palmitoyl-CoA [cytosol] | several | 6.2.1.3 | scaffold00001_507530_505830 | -
fatty-acid-CoA ligase (hexadecenoate transport via vectoral Co-A coupling) | ATP [cytosol] + CoA [cytosol] + H+ [extracellular space] + hexadecenoate [extracellular space] → H+ [cytosol] + PPi [cytosol] + AMP [cytosol] + Hexadecenoyl-CoA [cytosol] | several | 6.2.1.3 | scaffold00001_507530_505830 | -
fatty-acid-CoA ligase (octadecanoate transport via vectoral Co-A coupling) | ATP [cytosol] + CoA [cytosol] + H+ [extracellular space] + ocdca [extracellular space] → 2 H+ [cytosol] + PPi [cytosol] + AMP [cytosol] + strcoa [cytosol] | several | 6.2.1.3 | scaffold00001_507530_505830 | -
fatty-acid-CoA ligase (octadecenoate transport via vectoral Co-A coupling) | ATP [cytosol] + CoA [cytosol] + H+ [extracellular space] + octadecenoate [extracellular space] → H+ [cytosol] + PPi [cytosol] + AMP [cytosol] + Octadecenoyl-CoA [cytosol] | several | 6.2.1.3 | scaffold00001_507530_505830 | -
fatty-acid-CoA ligase (hexanoate transport via vectoral Co-A coupling) | ATP [cytosol] + CoA [cytosol] + H+ [extracellular space] + Hexanoate [extracellular space] → 2 H+ [cytosol] + PPi [cytosol] + AMP [cytosol] + Hexanoyl-CoA [cytosol] | several | 6.2.1.3 | scaffold00001_507530_505830 | -
fatty-acid-CoA ligase (octanoate transport via vectoral Co-A coupling) | ATP [cytosol] + CoA [cytosol] + H+ [extracellular space] + octanoate [extracellular space] → 2 H+ [cytosol] + PPi [cytosol] + AMP [cytosol] + Octanoyl-CoA [cytosol] | several | 6.2.1.3 | scaffold00001_507530_505830 | -
octanoyl-CoA ligase | ATP + CoA + octanoate → H+ + PPi + AMP + Octanoyl-CoA | cytosol | 6.2.1.3 | scaffold00001_507530_505830 | -
fatty-acid--CoA ligase (octadecynoate) | ATP + CoA + octadecynoate → PPi + AMP + Octadecynoyl-CoA | cytosol | 6.2.1.3 | scaffold00001_507530_505830 | -
acyl-coenzyme A ligase | ATP + CoA + ocdca → H+ + PPi + AMP + strcoa | cytosol | 6.2.1.3 | scaffold00001_507530_505830 | -
acyl-coenzyme A ligase | ATP + CoA + ddca → H+ + PPi + AMP + Lauroyl-CoA | cytosol | 6.2.1.3 | scaffold00001_507530_505830 | -
fatty-acid--CoA ligase (decanoate), peroxisomal | ATP + CoA + Decanoate → H+ + PPi + AMP + Decanoyl-CoA | cytosol | 6.2.1.3 | scaffold00001_507530_505830 | -
fatty-acid--CoA ligase (Iso-C16:1) | ATP + CoA + Fatty acid (Iso-C16:1) ⇌ H+ + PPi + AMP + Iso-C16:1 CoA | cytosol | 6.2.1.3 | scaffold00001_507530_505830 | -
fatty-acid--CoA ligase (anteiso-C17:1) | ATP + CoA + Fatty acid (Anteiso-C17:1) ⇌ H+ + PPi + AMP + Anteiso-C17:1 CoA | cytosol | 6.2.1.3 | scaffold00001_507530_505830 | -
fatty-acid--CoA ligase (Iso-C17:1) | ATP + CoA + Fatty acid (Iso-C17:1) ⇌ H+ + PPi + AMP + Iso-C17:1 CoA | cytosol | 6.2.1.3 | scaffold00001_507530_505830 | -
fatty-acid--CoA ligase (Iso-C14:0) | ATP + CoA + fa1 → PPi + AMP + Iso-C14:0 CoA | cytosol | 6.2.1.3 | scaffold00001_507530_505830 | -
fatty-acid--CoA ligase (anteiso-C15:0) | ATP + CoA + fa4 → PPi + AMP + Anteiso-C15:0 CoA | cytosol | 6.2.1.3 | scaffold00001_507530_505830 | -
fatty-acid--CoA ligase (Iso-C15:0) | ATP + CoA + fa3 → PPi + AMP + Iso-C15:0 CoA | cytosol | 6.2.1.3 | scaffold00001_507530_505830 | -
fatty-acid--CoA ligase (Iso-C16:0) | ATP + CoA + fa6 → PPi + AMP + Iso-C16:0 CoA | cytosol | 6.2.1.3 | scaffold00001_507530_505830 | -
fatty-acid--CoA ligase (Iso-C17:0) | ATP + CoA + fa11 → PPi + AMP + Iso-C17:0 CoA | cytosol | 6.2.1.3 | scaffold00001_507530_505830 | -
acyl coa transferase (c18:1(c9)) | ATP + CoA + Oleate → H+ + PPi + AMP + cis-octadec-9-enoyl-coa | cytosol | 6.2.1.3 | scaffold00001_507530_505830 | -

Genes: scaffold00001_304029_305585, scaffold00001_507530_505830